One subsystem of Path2Models BMID000000141180, a genome-scale metabolic model of Spirochaeta coccoides (strain ATCC BAA-1237 / DSM 17374 / SPN1): 11 reactions and 10 genes.
The model assigns no subsystems; reactions are grouped by the KEGG pathway of their KEGG reaction, so a group may be only a fragment of its pathway. Arrows are two-way because the pipeline did not curate directions.

reaction | equation | compartment | EC | gene rule | PMID
Nicotinate D-ribonucleoside:orthophosphate ribosyltransferase | H(+) + nicotinate + alpha-D-ribose 1-phosphate(2-) <-> beta-D-ribosylnicotinate + phosphate | intracellular | 2.4.2.1 | Spico_0066 or Spico_1108 | -
Nicotinate D-ribonucleotide phosphohydrolase | nicotinate beta-D-ribonucleotide + H2O <-> beta-D-ribosylnicotinate + phosphate | intracellular | 3.1.3.5 | Spico_1231 | -
Nicotinate D-ribonucleotide:diphosphate phosphoribosyltransferase | H(+) + nicotinate + 5-phosphoribosyl diphosphate <-> diphosphate(3-) + nicotinate beta-D-ribonucleotide | intracellular | 2.4.2.11 | Spico_0916 | -
ATP:nicotinamide-nucleotide adenylyltransferase | H(+) + nicotinate beta-D-ribonucleotide + ATP <-> diphosphate(3-) + deamido-NAD(2-) | intracellular | 2.7.7.1, 2.7.7.18 | Spico_1000 | -
Deamido-NAD+:L-glutamine amido-ligase (AMP-forming) | H2O + ATP + deamido-NAD(2-) + L-glutamine zwitterion <-> H(+) + diphosphate(3-) + AMP + NAD(+) + L-glutamate | intracellular | 6.3.1.5, 6.3.5.1 | Spico_1349 | -
ATP:nicotinamide-nucleotide adenylyltransferase | H(+) + ATP + beta-nicotinamide D-ribonucleotide <-> diphosphate(3-) + NAD(+) | intracellular | 2.7.7.1, 2.7.7.18 | Spico_1000 | -
ATP:NAD+ 2'-phosphotransferase | H(+) + NADP(+) + ADP <-> ATP + NAD(+) | intracellular | 2.7.1.23 | Spico_0661 or Spico_1502 or Spico_1503 or Spico_1504 | -
NADPH:NAD+ oxidoreductase | NADPH + NAD(+) <-> NADH(2-) + NADP(+) | intracellular | 1.6.1.1, 1.6.1.2 | Spico_1502 or Spico_1503 or Spico_1504 or Spico_0661 | -
deamido-NAD+:ammonia ligase (AMP-forming) | H(+) + diphosphate(3-) + AMP + NAD(+) <-> NH4(+) + ATP + deamido-NAD(2-) | intracellular | 6.3.1.5, 6.3.5.1 | Spico_1349 | -
Nicotinamide ribonucleotide phosphohydrolase | H2O + beta-nicotinamide D-ribonucleotide <-> beta-nicotinamide D-riboside + phosphate | intracellular | 3.1.3.5 | Spico_1231 | -
N-Ribosylnicotinamide:orthophosphate ribosyltransferase | H(+) + nicotinamide + alpha-D-ribose 1-phosphate(2-) <-> beta-nicotinamide D-riboside + phosphate | intracellular | 2.4.2.1 | Spico_0066 or Spico_1108 | -

Genes: Spico_1231, Spico_0066, Spico_1108, Spico_1000, Spico_1349, Spico_0916, Spico_0661, Spico_1502, Spico_1503, Spico_1504

Subsystem: Nicotinate and nicotinamide metabolism